One subsystem of The Consensus Genome-Scale Metabolic Model of Yeast (hongzhonglu/digital_cell_course), a genome-scale metabolic model of Saccharomyces cerevisiae S288C: 8 reactions.

reaction | equation | compartment | EC | gene rule | PMID
1-phosphatidyl-1D-myo-inositol 3-phosphate (1-16:0, 2-16:1) transport, vacuolar membrane-Golgi membrane | 1-phosphatidyl-1D-myo-inositol 3-phosphate (1-16:0, 2-16:1) [vacuolar membrane] <-> 1-phosphatidyl-1D-myo-inositol 3-phosphate (1-16:0, 2-16:1) [Golgi membrane] | several | - | - | -
1-phosphatidyl-1D-myo-inositol 3-phosphate (1-16:1, 2-16:1) transport, vacuolar membrane-Golgi membrane | 1-phosphatidyl-1D-myo-inositol 3-phosphate (1-16:1, 2-16:1) [vacuolar membrane] <-> 1-phosphatidyl-1D-myo-inositol 3-phosphate (1-16:1, 2-16:1) [Golgi membrane] | several | - | - | -
1-phosphatidyl-1D-myo-inositol 3-phosphate (1-18:0, 2-16:1) transport, vacuolar membrane-Golgi membrane | 1-phosphatidyl-1D-myo-inositol 3-phosphate (1-18:0, 2-16:1) [vacuolar membrane] <-> 1-phosphatidyl-1D-myo-inositol 3-phosphate (1-18:0, 2-16:1) [Golgi membrane] | several | - | - | -
1-phosphatidyl-1D-myo-inositol 3-phosphate (1-18:1, 2-16:1) transport, vacuolar membrane-Golgi membrane | 1-phosphatidyl-1D-myo-inositol 3-phosphate (1-18:1, 2-16:1) [vacuolar membrane] <-> 1-phosphatidyl-1D-myo-inositol 3-phosphate (1-18:1, 2-16:1) [Golgi membrane] | several | - | - | -
1-phosphatidyl-1D-myo-inositol 3-phosphate (1-16:0, 2-18:1) transport, vacuolar membrane-Golgi membrane | 1-phosphatidyl-1D-myo-inositol 3-phosphate (1-16:0, 2-18:1) [vacuolar membrane] <-> 1-phosphatidyl-1D-myo-inositol 3-phosphate (1-16:0, 2-18:1) [Golgi membrane] | several | - | - | -
1-phosphatidyl-1D-myo-inositol 3-phosphate (1-16:1, 2-18:1) transport, vacuolar membrane-Golgi membrane | 1-phosphatidyl-1D-myo-inositol 3-phosphate (1-16:1, 2-18:1) [vacuolar membrane] <-> 1-phosphatidyl-1D-myo-inositol 3-phosphate (1-16:1, 2-18:1) [Golgi membrane] | several | - | - | -
1-phosphatidyl-1D-myo-inositol 3-phosphate (1-18:0, 2-18:1) transport, vacuolar membrane-Golgi membrane | 1-phosphatidyl-1D-myo-inositol 3-phosphate (1-18:0, 2-18:1) [vacuolar membrane] <-> 1-phosphatidyl-1D-myo-inositol 3-phosphate (1-18:0, 2-18:1) [Golgi membrane] | several | - | - | -
1-phosphatidyl-1D-myo-inositol 3-phosphate (1-18:1, 2-18:1) transport, vacuolar membrane-Golgi membrane | 1-phosphatidyl-1D-myo-inositol 3-phosphate (1-18:1, 2-18:1) [vacuolar membrane] <-> 1-phosphatidyl-1D-myo-inositol 3-phosphate (1-18:1, 2-18:1) [Golgi membrane] | several | - | - | -

Subsystem: Transport [vm, gm]